Path2Models BMID000000142522: Ubiquinone and other terpenoid-quinone biosynthesis
Organism: Coprococcus catus GD/7
3 reactions and 3 genes.
The model assigns no subsystems; reactions are grouped by the KEGG pathway of their KEGG reaction, so a group may be only a fragment of its pathway. Arrows are two-way because the pipeline did not curate directions.

reaction | equation | compartment | EC | gene rule | PMID
L-tyrosine:2-oxoglutarate aminotransferase | 2-oxoglutarate + L-tyrosine zwitterion ⇌ 3-(4-hydroxyphenyl)pyruvate + L-glutamate | intracellular | 2.6.1.1, 2.6.1.5, 2.6.1.57, 2.6.1.9 | CC1_31980 or CC1_31990 | -
2-polyprenylphenol,NADPH:oxygen oxidoreductase (6-hydroxylating) | H2O + NADP(+) + 2-Polyprenyl-6-hydroxyphenol ⇌ H(+) + dioxygen + 2-Polyprenylphenol + NADPH | intracellular | - | CC1_18250 | -
R04987 | 3-(all-trans-octaprenyl)benzene-1,2-diol + H2O + NADP(+) ⇌ H(+) + 2-octaprenylphenol + dioxygen + NADPH | intracellular | 1.14.13.- | CC1_18250 | -

Genes: CC1_31980, CC1_31990, CC1_18250